AGORA2 Bacteroides uniformis CL03T00C23: Starch and sucrose metabolism
Organism: Bacteroides uniformis CL03T00C23
31 reactions and 69 genes.

1. Alpha-Amylase, Extracellular (Glygn2 -> Glygn4), periplasmatic
   glycogen, structure 2 (glycogenin-1,6-{7[1,4-Glc], 4[1,4-Glc]}) + 8 H2O -> 8 D-glucose + glycogen, structure 4 (glycogenin-1,6-{2[1,4-Glc], [1,4-Glc]})  (periplasm)

2. Oligo-1, 6-Glucosidase (Glygn4 -> Glygn5), Extracellular, periplasmatic
   glycogen, structure 4 (glycogenin-1,6-{2[1,4-Glc], [1,4-Glc]}) + H2O -> D-glucose + glycogen, structure 5 (glycogenin-2[1,4-Glc])  (periplasm)

3. Glucoamylase, Extracellular (Glygn5 -> Malt), periplasmatic
   glycogen, structure 5 (glycogenin-2[1,4-Glc]) + H2O -> Tyr-194 of apo-glycogenin protein (primer for glycogen synthesis) + Maltose  (periplasm)

4. Amylopectin hydrolysis, periplasmatic
   Amylopectin, 900 repeat units + 299 H2O -> 300 maltotriose  (periplasm)

5. 1,4-beta-D-Glucan glucohydrolase
   Celloheptaose + H2O <-> Cellohexaose + D-glucose  (cytosol)
   Genes: QWU49_RS02015 or HMPREF1072_RS09705

6. 1,4-beta-D-Glucan glucohydrolase
   Cellohexaose + H2O <-> Cellopentaose + D-glucose  (cytosol)
   Genes: QWU49_RS02015 or HMPREF1072_RS09705

7. 1,4-beta-D-Glucan glucohydrolase
   Cellopentaose + H2O <-> Cellotetraose + D-glucose  (cytosol)
   Genes: QWU49_RS02015 or HMPREF1072_RS09705

8. 1,4-beta-D-Glucan glucohydrolase
   Cellotetraose + H2O <-> Cellotriose + D-glucose  (cytosol)
   Genes: HMPREF1072_RS09705 or QWU49_RS02015

9. Cellotriose glucohydrolase
   Cellotriose + H2O <-> cellobiose + D-glucose  (cytosol)
   Genes: HMPREF1072_RS09705 or QWU49_RS02015

10. 1,4-beta-D-Glucan glucohydrolase, EC 3.2.1.21
   cellobiose + H2O -> 2 D-glucose  (cytosol)
   Genes: (HMPREF1072_RS11460 or HMPREF1072_RS07460 or WP_034523124.1 or WP_005833378.1 or WP_034522735.1 or HMPREF1072_RS05605 or HMPREF1072_RS06425 or HMPREF1072_RS02550 or HMPREF1072_RS01300 or HMPREF1072_RS05585 or HMPREF1072_RS04320 or WP_051009008.1 or HMPREF1072_RS05580 or HMPREF1072_RS02920 or QWU49_RS17520 or HMPREF1072_RS08920 or bglX or HMPREF1072_RS01295 or HMPREF1072_RS05325 or HMPREF1072_RS06140) or (QWU49_RS17540 or HMPREF1072_RS01320) or (HMPREF1072_RS09705 or QWU49_RS02015)

11. D Glucose 1 phosphate D glucose 1 phosphate 6 phosphotransferase
   2 D-Glucose 1-phosphate + H+ <-> Alpha-D-Glucose 1,6-bisphosphate + D-glucose  (cytosol)
   Genes: WP_005837352.1 or WP_005835617.1

12. beta-glucosidase (methyl-alpha-D-glucoside), EC 3.2.1.21
   H2O + alpha-Methyl-D-glucoside <-> D-glucose + methanol  (cytosol)
   Genes: bglX or HMPREF1072_RS08920 or HMPREF1072_RS06140 or HMPREF1072_RS01295 or HMPREF1072_RS05325 or HMPREF1072_RS05580 or WP_051009008.1 or QWU49_RS17520 or HMPREF1072_RS02920 or HMPREF1072_RS06425 or HMPREF1072_RS05605 or WP_034522735.1 or HMPREF1072_RS04320 or HMPREF1072_RS01300 or HMPREF1072_RS02550 or HMPREF1072_RS05585 or HMPREF1072_RS07460 or HMPREF1072_RS11460 or WP_034523124.1 or WP_005833378.1

13. beta-glucosidase, EC 3.2.1.21
   H2O + beta-Methylglucoside <-> D-glucose + methanol  (cytosol)
   Genes: HMPREF1072_RS07460 or HMPREF1072_RS11460 or WP_034523124.1 or WP_005833378.1 or HMPREF1072_RS06425 or HMPREF1072_RS05605 or WP_034522735.1 or HMPREF1072_RS04320 or HMPREF1072_RS05585 or HMPREF1072_RS01300 or HMPREF1072_RS02550 or HMPREF1072_RS05580 or WP_051009008.1 or QWU49_RS17520 or HMPREF1072_RS02920 or bglX or HMPREF1072_RS08920 or HMPREF1072_RS06140 or HMPREF1072_RS01295 or HMPREF1072_RS05325

14. Maltose phosphorylase, EC 2.4.1.8
   Maltose + phosphate <-> beta D-Glucose 1-phosphate + D-glucose  (cytosol)
   Genes: ((HMPREF1072_RS13340 or QWU49_RS10170) and HMPREF1072_RS13340) or WP_005836010.1

15. alpha,alpha-Trehalose:orthophosphate beta-D-glucosyltransferase, EC 2.4.1.64
   phosphate + Trehalose <-> beta D-Glucose 1-phosphate + D-glucose  (cytosol)
   Genes: HMPREF1072_RS13340 and (QWU49_RS10170 or HMPREF1072_RS13340)

16. Sucrose:sucrose 1F-beta-D-fructosyltransferase
   2 Sucrose <-> 1F-beta-D-Fructosylsucrose + D-glucose  (cytosol)
   Genes: HMPREF1072_RS17860 or pncB

17. beta-fructofuranosidase, EC 3.2.1.26
   H2O + Sucrose 6-phosphate -> D-Fructose + D-Glucose 6-phosphate  (cytosol)
   Genes: HMPREF1072_RS12915 or HMPREF1072_RS12925 or HMPREF1072_RS12910

18. alpha,alpha-trehalose-phosphate synthase (UDP-forming), EC 2.4.1.15
   D-Glucose 6-phosphate + UDPglucose -> H+ + alpha,alpha-Trehalose 6-phosphate + UDP  (cytosol)
   Genes: HMPREF1072_RS18850

19. trehalose-phosphatase, EC 3.1.3.12
   H2O + alpha,alpha-Trehalose 6-phosphate -> phosphate + Trehalose  (cytosol)
   Genes: HMPREF1072_RS18850

20. maltose trehalose isomerase, EC 5.4.99.16
   Trehalose <-> Maltose  (cytosol)
   Genes: HMPREF1072_RS03520 or scpA or HMPREF1072_RS03525

21. Amylomaltase (maltotriose), EC 2.4.1.25
   Maltose + maltotriose -> D-glucose + Maltotetraose  (cytosol)
   Genes: HMPREF1072_RS03740

22. Amylomaltase (maltotetraose), EC 2.4.1.25
   Maltose + Maltotetraose -> D-glucose + maltopentaose  (cytosol)
   Genes: HMPREF1072_RS03740

23. Amylomaltase (maltopentaose), EC 2.4.1.25
   Maltose + maltopentaose -> D-glucose + Maltohexaose  (cytosol)
   Genes: HMPREF1072_RS03740

24. Amylomaltase (maltohexaose), EC 2.4.1.25
   Maltose + Maltohexaose -> D-glucose + maltoheptaose  (cytosol)
   Genes: HMPREF1072_RS03740

25. Alpha-Glucosidase, EC 3.2.1.20
   H2O + Maltose -> 2 D-glucose  (cytosol)
   Genes: (WP_009037087.1 or HMPREF1072_RS02940 or WP_005832976.1 or HMPREF1072_RS08800 or WP_005837230.1 or HMPREF1072_RS02875 or HMPREF1072_RS04300 or WP_005833266.1 or HMPREF1072_RS06480 or WP_034523125.1 or WP_034522743.1 or QWU49_RS05015 or HMPREF1072_RS09575) or HMPREF1072_RS06595 or (QWU49_RS05020 or WP_005833953.1 or HMPREF1072_RS06475 or HMPREF1072_RS06550)

26. maltose O-acetyltransferase, EC 2.3.1.79
   Acetyl-CoA + Maltose <-> Acetyl-maltose + CoA  (cytosol)
   Genes: WP_005833446.1 or HMPREF1072_RS04575 or HMPREF1072_RS16575

27. Alpha, Alpha-Trehalase, EC 3.2.1.28
   H2O + Trehalose -> 2 D-glucose  (cytosol)
   Genes: HMPREF1072_RS04100 or WP_005833861.1

28. glycogen phosphorylase
   Glycogen + phosphate -> D-Glucose 1-phosphate  (cytosol)
   Genes: HMPREF1072_RS13055 or HMPREF1072_RS20020

29. 3 phospho D glyceroyl phosphate alpha D glucose 1 phosphate 6 phosphotransferase
   3-Phospho-D-glyceroyl phosphate + D-Glucose 1-phosphate -> 3-Phospho-D-glycerate + Alpha-D-Glucose 1,6-bisphosphate  (cytosol)
   Genes: pfkA or HMPREF1072_RS13065 or HMPREF1072_RS05905 or HMPREF1072_RS03415 or QWU49_RS05570

30. Maltodextrin Glucosidase (Maltotriose), EC 3.2.1.20
   H2O + maltotriose -> D-glucose + Maltose  (cytosol)

31. pullulane hydrolysis by alpha-1,6 pullulanase and alpha-amylase, periplasmatic
   399 H2O + pullulan (n=1200 repeat units, alpha-1,4 and alph-1,6 bounds) -> 400 maltotriose  (periplasm)

Genes: QWU49_RS02015, HMPREF1072_RS09705, HMPREF1072_RS03740, HMPREF1072_RS11460, HMPREF1072_RS07460, WP_034523124.1, WP_005833378.1, WP_034522735.1, HMPREF1072_RS05605, HMPREF1072_RS06425, HMPREF1072_RS02550, HMPREF1072_RS01300, HMPREF1072_RS05585, HMPREF1072_RS04320, WP_051009008.1, HMPREF1072_RS05580, HMPREF1072_RS02920, QWU49_RS17520, HMPREF1072_RS08920, bglX, HMPREF1072_RS01295, HMPREF1072_RS05325, HMPREF1072_RS06140, QWU49_RS17540, HMPREF1072_RS01320, HMPREF1072_RS12915, HMPREF1072_RS12925, HMPREF1072_RS12910, pfkA, HMPREF1072_RS13065, HMPREF1072_RS05905, HMPREF1072_RS03415, QWU49_RS05570, WP_005837352.1, WP_005835617.1, HMPREF1072_RS13055, HMPREF1072_RS20020, WP_009037087.1, HMPREF1072_RS02940, WP_005832976.1, HMPREF1072_RS08800, WP_005837230.1, HMPREF1072_RS02875, HMPREF1072_RS04300, WP_005833266.1, HMPREF1072_RS06480, WP_034523125.1, WP_034522743.1, QWU49_RS05015, HMPREF1072_RS09575, HMPREF1072_RS06595, QWU49_RS05020, WP_005833953.1, HMPREF1072_RS06475, HMPREF1072_RS06550, WP_005833446.1, HMPREF1072_RS04575, HMPREF1072_RS16575, HMPREF1072_RS13340, QWU49_RS10170, WP_005836010.1, HMPREF1072_RS03520, scpA, HMPREF1072_RS03525, HMPREF1072_RS17860, pncB, HMPREF1072_RS18850, HMPREF1072_RS04100, WP_005833861.1